Butanoate metabolism in Acinetobacter baumannii AB4A3
Subsystem of AGORA2 Acinetobacter baumannii AB4A3, a genome-scale metabolic model of Acinetobacter baumannii AB4A3, version 2.01. It holds 12 reactions and 24 genes.

1. Acetyl-CoA:acetoacetyl-CoA transferase, reversible, EC 2.8.3.8
   Acetoacetyl-CoA + Acetate ⇌ Acetoacetate + Acetyl-CoA  (cytosol)
   Genes: B821_RS0111775 and unknown gene

2. acetoin dehydrogenase complex, EC 2.3.1.190
   (R)-Acetoin + CoA + NAD+ ⇌ Acetaldehyde + Acetyl-CoA + H+ + NADH  (cytosol)
   Genes: B821_RS0111940 and B821_RS0111935 and B821_RS0111945 and B821_RS0111930

3. Acetyl-CoA:butyrate-CoA transferase, reversible, EC 2.8.3.8
   Acetate + Butanoyl-CoA ⇌ Acetyl-CoA + Butyrate  (cytosol)
   Genes: unknown gene and B821_RS0111775

4. acyl-CoA dehydrogenase (hexanoyl-CoA), EC 1.3.8.1
   H+ + trans-Hex-2-enoyl-CoA + NADH ⇌ Hexanoyl-CoA (n-C6:0CoA) + NAD+  (cytosol)
   Genes: B821_RS0105340 or B821_RS0115915 or B821_RS0113435 or B821_RS0102515 or B821_RS0109325 or B821_RS0105960

5. R R butanediol dehydrogenase, EC 1.1.1.4
   R R 2 3 Butanediol + NAD+ ⇌ (R)-Acetoin + H+ + NADH  (cytosol)
   Genes: B821_RS0111920

6. Hydroxymethylglutaryl-CoA lyase, EC 4.1.3.4
   Hydroxymethylglutaryl-CoA → Acetoacetate + Acetyl-CoA  (cytosol)
   Genes: B821_RS0106805

7. malate decarboxylating oxidoreductase (decarboxylating), EC 1.1.1.83
   D-Malate + NAD+ → CO2 + NADH + Pyruvate  (cytosol)
   Genes: B821_RS0115030 and B821_RS0115030

8. acetoacetyl-CoA reductase reversible
   Acetoacetyl-CoA + H+ + NADPH → (S)-3-hydroxybutanoyl-CoA(4-) + NADP+  (cytosol)
   Genes: B821_RS0106735

9. (S)-3-Hydroxybutanoyl-coa[c] 3-epimerase, EC 5.1.2.3
   (S)-3-hydroxybutanoyl-CoA(4-) ⇌ (R)-3-hydroxybutanoyl-CoA(4-)  (cytosol)
   Genes: B821_RS0110630 or B821_RS0105035

10. (S,S)-Butane-2,3-diol:NAD+ oxidoreductase, EC 1.1.1.76
   (S,S)-2,3-Butanediol + NAD+ ⇌ (S)-Acetoin + H+ + NADH  (cytosol)
   Genes: B821_RS0111920 or B821_RS0111925

11. acyl-CoA dehydrogenase (butanoyl-CoA), EC 1.3.8.1
   crotonoyl-CoA(4-) + H+ + NADH ⇌ Butanoyl-CoA + NAD+  (cytosol)
   Genes: (B821_RS0102515 or B821_RS0109325 or B821_RS0105960 or B821_RS0115915 or B821_RS0105340 or B821_RS0113435) or (B821_RS0103965 or B821_RS0106750 or B821_RS0106695 or B821_RS0101455 or B821_RS0106000)

12. acyl-CoA dehydrogenase (butanoyl-CoA)
   Butanoyl-CoA + FAD → crotonoyl-CoA(4-) + FADH2  (cytosol)
   Genes: B821_RS0106825

Genes: B821_RS0110630, B821_RS0105035, B821_RS0111775, B821_RS0102515, B821_RS0109325, B821_RS0105960, B821_RS0115915, B821_RS0105340, B821_RS0113435, B821_RS0103965, B821_RS0106750, B821_RS0106695, B821_RS0101455, B821_RS0106000, B821_RS0106825, B821_RS0111940, B821_RS0111935, B821_RS0111945, B821_RS0111930, B821_RS0111920, B821_RS0106805, B821_RS0115030, B821_RS0106735, B821_RS0111925